Pathway: Novobiocin biosynthesis - Staphylococcus aureus subsp. aureus COL (MRSA)
KEGG pathway sac00401
Organism: Staphylococcus aureus subsp. aureus COL (MRSA) (Prokaryotes > Bacteria > Bacilli > Staphylococcus)
Derived from the reference map by orthology, which does not show that the pathway is active here.
Class: Metabolism > Biosynthesis of other secondary metabolites

Reactions:
* L-Tyrosine <=> 3-(4-Hydroxyphenyl)pyruvate. L-Tyrosine + 2-Oxoglutarate <=> 3-(4-Hydroxyphenyl)pyruvate + L-Glutamate (R00734, EC 2.6.1.9). Catalysed by histidinol-phosphate aminotransferase: SACOL2701, hisC (SACOL0784).
* Prephenate => 3-(4-Hydroxyphenyl)pyruvate. Prephenate + NAD+ <=> 3-(4-Hydroxyphenyl)pyruvate + CO2 + NADH + H+ (R01728, EC 1.3.1.12). Catalysed by prephenate dehydrogenase: tyrA (SACOL1401).
